# Biosynthesis of secondary metabolites - Sinorhizobium meliloti AK83 (part 1 of 3)
KEGG pathway smk01110
Organism: Sinorhizobium meliloti AK83 (Prokaryotes > Bacteria > Alphaproteobacteria > Sinorhizobium)
Derived from the reference map by orthology, which does not show that the pathway is active here.
Class: Pathway map

Valine/isoleucine biosynthesis, pyruvate => valine / 2-oxobutanoate => isoleucine (module M00019, complete in this genome):
1. Pyruvate <=> (S)-2-Acetolactate. (S)-2-Acetolactate + CO2 <=> 2 Pyruvate (R00226, EC 2.2.1.6). Catalysed by acetolactate synthase I/II/III large subunit: Sinme_0210, Sinme_2092, Sinme_2185; acetolactate synthase I/III small subunit: Sinme_2091.
2. (S)-2-Acetolactate <=> 3-Hydroxy-3-methyl-2-oxobutanoic acid (R05071, EC 1.1.1.86). Catalysed by ketol-acid reductoisomerase: Sinme_2045.
3. 3-Hydroxy-3-methyl-2-oxobutanoic acid <=> (R)-2,3-Dihydroxy-3-methylbutanoate. (R)-2,3-Dihydroxy-3-methylbutanoate + NADP+ <=> 3-Hydroxy-3-methyl-2-oxobutanoic acid + NADPH + H+ (R04440, EC 1.1.1.86). Catalysed by ketol-acid reductoisomerase: Sinme_2045.
* Alternative to steps 2-3: (S)-2-Acetolactate => (R)-2,3-Dihydroxy-3-methylbutanoate. (R)-2,3-Dihydroxy-3-methylbutanoate + NADP+ <=> (S)-2-Acetolactate + NADPH + H+ (R04439, EC 1.1.1.86). Catalysed by ketol-acid reductoisomerase: Sinme_2045.
4. (R)-2,3-Dihydroxy-3-methylbutanoate <=> 3-Methyl-2-oxobutanoic acid. (R)-2,3-Dihydroxy-3-methylbutanoate <=> 3-Methyl-2-oxobutanoic acid + H2O (R04441, EC 4.2.1.9). Catalysed by dihydroxy-acid dehydratase: Sinme_2881.
5. 3-Methyl-2-oxobutanoic acid <=> L-Valine. L-Valine + 2-Oxoglutarate <=> 3-Methyl-2-oxobutanoic acid + L-Glutamate (R01214, EC 2.6.1.42). Catalysed by branched-chain amino acid aminotransferase: Sinme_0681, Sinme_3548.
6. New starting compound: 2-Oxobutanoate <=> (S)-2-Aceto-2-hydroxybutanoate. Pyruvate + 2-Oxobutanoate <=> (S)-2-Aceto-2-hydroxybutanoate + CO2 (R08648, EC 2.2.1.6). Catalysed by acetolactate synthase I/II/III large subunit: Sinme_0210, Sinme_2092, Sinme_2185; acetolactate synthase I/III small subunit: Sinme_2091.
7. (S)-2-Aceto-2-hydroxybutanoate <=> (R)-3-Hydroxy-3-methyl-2-oxopentanoate (R05069, EC 1.1.1.86). Catalysed by ketol-acid reductoisomerase: Sinme_2045.
8. (R)-3-Hydroxy-3-methyl-2-oxopentanoate <=> (R)-2,3-Dihydroxy-3-methylpentanoate. (R)-2,3-Dihydroxy-3-methylpentanoate + NADP+ <=> (R)-3-Hydroxy-3-methyl-2-oxopentanoate + NADPH + H+ (R05068, EC 1.1.1.86). Catalysed by ketol-acid reductoisomerase: Sinme_2045.
9. (R)-2,3-Dihydroxy-3-methylpentanoate <=> (S)-3-Methyl-2-oxopentanoic acid. (R)-2,3-Dihydroxy-3-methylpentanoate <=> (S)-3-Methyl-2-oxopentanoic acid + H2O (R05070, EC 4.2.1.9). Catalysed by dihydroxy-acid dehydratase: Sinme_2881.
10. (S)-3-Methyl-2-oxopentanoic acid <=> L-Isoleucine. L-Isoleucine + 2-Oxoglutarate <=> (S)-3-Methyl-2-oxopentanoic acid + L-Glutamate (R02199, EC 2.6.1.42). Catalysed by branched-chain amino acid aminotransferase: Sinme_0681, Sinme_3548.

Histidine biosynthesis, PRPP => histidine (module M00026, complete in this genome):
1. 5-Phospho-alpha-D-ribose 1-diphosphate <=> 1-(5-Phospho-D-ribosyl)-ATP. 1-(5-Phospho-D-ribosyl)-ATP + Diphosphate <=> ATP + 5-Phospho-alpha-D-ribose 1-diphosphate (R01071, EC 2.4.2.17). Catalysed by ATP phosphoribosyltransferase: Sinme_0498; ATP phosphoribosyltransferase regulatory subunit: Sinme_0497.
2. 1-(5-Phospho-D-ribosyl)-ATP <=> Phosphoribosyl-AMP. 1-(5-Phospho-D-ribosyl)-ATP + H2O <=> Phosphoribosyl-AMP + Diphosphate (R04035, EC 3.6.1.31). Catalysed by phosphoribosyl-ATP pyrophosphohydrolase: Sinme_3381.
3. Phosphoribosyl-AMP <=> 5-(5-Phospho-D-ribosylaminoformimino)-1-(5-phosphoribosyl)-imidazole-4-carboxamide. Phosphoribosyl-AMP + H2O <=> 5-(5-Phospho-D-ribosylaminoformimino)-1-(5-phosphoribosyl)-imidazole-4-carboxamide (R04037, EC 3.5.4.19). Catalysed by phosphoribosyl-AMP cyclohydrolase: Sinme_1219.
4. 5-(5-Phospho-D-ribosylaminoformimino)-1-(5-phosphoribosyl)-imidazole-4-carboxamide <=> N-(5'-Phospho-D-1'-ribulosylformimino)-5-amino-1-(5''-phospho-D-ribosyl)-4-imidazolecarboxamide (R04640, EC 5.3.1.16). Catalysed by phosphoribosylformimino-5-aminoimidazole carboxamide ribotide isomerase: Sinme_3383.
5. N-(5'-Phospho-D-1'-ribulosylformimino)-5-amino-1-(5''-phospho-D-ribosyl)-4-imidazolecarboxamide <=> D-erythro-1-(Imidazol-4-yl)glycerol 3-phosphate. N-(5'-Phospho-D-1'-ribulosylformimino)-5-amino-1-(5''-phospho-D-ribosyl)-4-imidazolecarboxamide + L-Glutamine <=> D-erythro-1-(Imidazol-4-yl)glycerol 3-phosphate + 1-(5'-Phosphoribosyl)-5-amino-4-imidazolecarboxamide + L-Glutamate (R04558, EC 4.3.2.10). Catalysed by imidazole glycerol-phosphate synthase subunit HisF: Sinme_3382; imidazole glycerol-phosphate synthase subunit HisH: Sinme_3384.
6. D-erythro-1-(Imidazol-4-yl)glycerol 3-phosphate <=> 3-(Imidazol-4-yl)-2-oxopropyl phosphate. D-erythro-1-(Imidazol-4-yl)glycerol 3-phosphate <=> 3-(Imidazol-4-yl)-2-oxopropyl phosphate + H2O (R03457, EC 4.2.1.19). Catalysed by imidazoleglycerol-phosphate dehydratase: Sinme_3386.
7. 3-(Imidazol-4-yl)-2-oxopropyl phosphate <=> L-Histidinol phosphate. L-Histidinol phosphate + 2-Oxoglutarate <=> 3-(Imidazol-4-yl)-2-oxopropyl phosphate + L-Glutamate (R03243, EC 2.6.1.9). Catalysed by histidinol-phosphate aminotransferase: Sinme_0763, Sinme_2717, Sinme_3265.
8. L-Histidinol phosphate <=> L-Histidinol. L-Histidinol phosphate + H2O <=> L-Histidinol + Orthophosphate (R03013, EC 3.1.3.15). Catalysed by histidinol-phosphatase: Sinme_2878.
9. L-Histidinol <=> L-Histidinal. L-Histidinol + NAD+ <=> L-Histidinal + NADH + H+ (R03012, EC 1.1.1.23). Catalysed by histidinol dehydrogenase: Sinme_0300.
10. L-Histidinal <=> L-Histidine. L-Histidinal + H2O + NAD+ <=> L-Histidine + NADH + H+ (R01163, EC 1.1.1.23). Catalysed by histidinol dehydrogenase: Sinme_0300.

Shikimate pathway, phosphoenolpyruvate + erythrose-4P => chorismate (module M00022, complete in this genome):
1. Phosphoenolpyruvate + D-Erythrose 4-phosphate <=> 2-Dehydro-3-deoxy-D-arabino-heptonate 7-phosphate. Phosphoenolpyruvate + D-Erythrose 4-phosphate + H2O <=> 2-Dehydro-3-deoxy-D-arabino-heptonate 7-phosphate + Orthophosphate (R01826, EC 2.5.1.54). Catalysed by 3-deoxy-7-phosphoheptulonate synthase: Sinme_1758.
2. 2-Dehydro-3-deoxy-D-arabino-heptonate 7-phosphate <=> 3-Dehydroquinate. 2-Dehydro-3-deoxy-D-arabino-heptonate 7-phosphate <=> 3-Dehydroquinate + Orthophosphate (R03083, EC 4.2.3.4). Catalysed by 3-dehydroquinate synthase: Sinme_2732.
3. 3-Dehydroquinate <=> 3-Dehydroshikimate. 3-Dehydroquinate <=> 3-Dehydroshikimate + H2O (R03084, EC 4.2.1.10). Catalysed by 3-dehydroquinate dehydratase II: Sinme_1116, Sinme_5751.
4. 3-Dehydroshikimate <=> Shikimate. Shikimate + NADP+ <=> 3-Dehydroshikimate + NADPH + H+ (R02413, EC 1.1.1.25). Catalysed by shikimate dehydrogenase: Sinme_3335.
5. Shikimate <=> Shikimate 3-phosphate. ATP + Shikimate <=> ADP + Shikimate 3-phosphate (R02412, EC 2.7.1.71). Catalysed by shikimate kinase: Sinme_2733.
6. Shikimate 3-phosphate <=> 5-O-(1-Carboxyvinyl)-3-phosphoshikimate. Phosphoenolpyruvate + Shikimate 3-phosphate <=> Orthophosphate + 5-O-(1-Carboxyvinyl)-3-phosphoshikimate (R03460, EC 2.5.1.19). Catalysed by 3-phosphoshikimate 1-carboxyvinyltransferase: Sinme_3580.
7. 5-O-(1-Carboxyvinyl)-3-phosphoshikimate <=> Chorismate. 5-O-(1-Carboxyvinyl)-3-phosphoshikimate <=> Chorismate + Orthophosphate (R01714, EC 4.2.3.5). Catalysed by chorismate synthase: Sinme_0608.

Tryptophan biosynthesis, chorismate => tryptophan (module M00023, complete in this genome):
1. Chorismate <=> Anthranilate. Chorismate + Ammonia <=> Anthranilate + Pyruvate + H2O (R00985, EC 4.1.3.27). Catalysed by anthranilate synthase: Sinme_2434. Alternatively: Chorismate + L-Glutamine <=> Anthranilate + Pyruvate + L-Glutamate (R00986, EC 4.1.3.27). Catalysed by anthranilate synthase: Sinme_2434.
2. Anthranilate <=> N-(5-Phospho-D-ribosyl)anthranilate. N-(5-Phospho-D-ribosyl)anthranilate + Diphosphate <=> Anthranilate + 5-Phospho-alpha-D-ribose 1-diphosphate (R01073, EC 2.4.2.18). Catalysed by anthranilate phosphoribosyltransferase: Sinme_1564.
3. N-(5-Phospho-D-ribosyl)anthranilate <=> 1-(2-Carboxyphenylamino)-1-deoxy-D-ribulose 5-phosphate (R03509, EC 5.3.1.24). Catalysed by phosphoribosylanthranilate isomerase: Sinme_3358.
4. 1-(2-Carboxyphenylamino)-1-deoxy-D-ribulose 5-phosphate <=> Indoleglycerol phosphate. 1-(2-Carboxyphenylamino)-1-deoxy-D-ribulose 5-phosphate <=> Indoleglycerol phosphate + CO2 + H2O (R03508, EC 4.1.1.48). Catalysed by indole-3-glycerol phosphate synthase: Sinme_1565.
5. Indoleglycerol phosphate <=> L-Tryptophan. L-Serine + Indoleglycerol phosphate <=> L-Tryptophan + D-Glyceraldehyde 3-phosphate + H2O (R02722, EC 4.2.1.20). Catalysed by tryptophan synthase alpha chain: Sinme_3360; tryptophan synthase beta chain: Sinme_3359.

Glyoxylate cycle (module M00012, complete in this genome):
1. Acetyl-CoA + Oxaloacetate <=> Citrate. Citrate + CoA <=> Acetyl-CoA + H2O + Oxaloacetate (R00351, EC 2.3.3.1). Catalysed by citrate synthase: Sinme_1311.
2. Citrate <=> cis-Aconitate. Citrate <=> cis-Aconitate + H2O (R01325, EC 4.2.1.3). Catalysed by aconitate hydratase A / 2-methylisocitrate dehydratase: Sinme_3226.
3. cis-Aconitate <=> Isocitrate. Isocitrate <=> cis-Aconitate + H2O (R01900, EC 4.2.1.3). Catalysed by aconitate hydratase A / 2-methylisocitrate dehydratase: Sinme_3226.
4. Isocitrate <=> Glyoxylate. Isocitrate <=> Succinate + Glyoxylate (R00479, EC 4.1.3.1). Catalysed by isocitrate/methylisocitrate lyase: Sinme_0415.
5. Acetyl-CoA + Glyoxylate <=> (S)-Malate. (S)-Malate + CoA <=> Acetyl-CoA + H2O + Glyoxylate (R00472, EC 2.3.3.9). Catalysed by malate synthase: Sinme_3393.
6. (S)-Malate <=> Oxaloacetate. (S)-Malate + NAD+ <=> Oxaloacetate + NADH + H+ (R00342, EC 1.1.1.37). Catalysed by malate dehydrogenase: Sinme_3109.

Threonine biosynthesis, aspartate => homoserine => threonine (module M00018, complete in this genome):
1. L-Aspartate <=> 4-Phospho-L-aspartate. ATP + L-Aspartate <=> ADP + 4-Phospho-L-aspartate (R00480, EC 2.7.2.4). Catalysed by aspartate kinase: Sinme_2668, Sinme_6488, Sinme_6730.
2. 4-Phospho-L-aspartate <=> L-Aspartate 4-semialdehyde. L-Aspartate 4-semialdehyde + Orthophosphate + NADP+ <=> 4-Phospho-L-aspartate + NADPH + H+ (R02291, EC 1.2.1.11). Catalysed by aspartate-semialdehyde dehydrogenase: Sinme_3307, Sinme_6420, Sinme_6489, Sinme_6729.
3. L-Aspartate 4-semialdehyde <=> L-Homoserine. L-Homoserine + NAD+ <=> L-Aspartate 4-semialdehyde + NADH + H+ (R01773, EC 1.1.1.3). Catalysed by homoserine dehydrogenase: Sinme_1626. Alternatively: L-Homoserine + NADP+ <=> L-Aspartate 4-semialdehyde + NADPH + H+ (R01775, EC 1.1.1.3). Catalysed by homoserine dehydrogenase: Sinme_1626.
4. L-Homoserine <=> O-Phospho-L-homoserine. ATP + L-Homoserine <=> ADP + O-Phospho-L-homoserine (R01771, EC 2.7.1.39). Catalysed by homoserine kinase type II: Sinme_0621.
5. O-Phospho-L-homoserine <=> L-Threonine. O-Phospho-L-homoserine + H2O <=> L-Threonine + Orthophosphate (R01466, EC 4.2.3.1). Catalysed by threonine synthase: Sinme_0629.

Trehalose biosynthesis, D-glucose-1P => trehalose (module M00565, complete in this genome):
1. D-Glucose 1-phosphate <=> ADP-glucose. ATP + D-Glucose 1-phosphate <=> Diphosphate + ADP-glucose (R00948, EC 2.7.7.27). Catalysed by glucose-1-phosphate adenylyltransferase: Sinme_2899.
2. ADP-glucose <=> Amylose. ADP-glucose + Amylose <=> ADP + Amylose (R02421, EC 2.4.1.21). Catalysed by starch synthase: Sinme_2900, Sinme_4325.
3. Amylose <=> Starch (R02110, EC 2.4.1.18). Catalysed by 1,4-alpha-glucan branching enzyme: Sinme_2898.
4. Starch <=> Maltodextrin. Starch + n H2O <=> (n+1) Maltodextrin (R11261, EC 3.2.1.68). Catalysed by isoamylase: Sinme_4457.
5. Maltodextrin <=> 1-alpha-D-[(1->4)-alpha-D-Glucosyl](n-1)-alpha-D-glucopyranoside (R01824, EC 5.4.99.15). Catalysed by (1->4)-alpha-D-glucan 1-alpha-D-glucosylmutase: Sinme_4256.
6. 1-alpha-D-[(1->4)-alpha-D-Glucosyl](n-1)-alpha-D-glucopyranoside <=> alpha,alpha-Trehalose. 1-alpha-D-[(1->4)-alpha-D-Glucosyl](n-1)-alpha-D-glucopyranoside + H2O <=> alpha,alpha-Trehalose + Maltodextrin (R11256, EC 3.2.1.141). Catalysed by maltooligosyltrehalose trehalohydrolase: Sinme_4456.

Leucine biosynthesis, 2-oxoisovalerate => 2-oxoisocaproate (module M00432, complete in this genome):
1. 3-Methyl-2-oxobutanoic acid + Acetyl-CoA <=> alpha-Isopropylmalate. alpha-Isopropylmalate + CoA <=> Acetyl-CoA + 3-Methyl-2-oxobutanoic acid + H2O (R01213, EC 2.3.3.13). Catalysed by 2-isopropylmalate synthase: Sinme_0912, Sinme_2425.
2. alpha-Isopropylmalate <=> (2R,3S)-3-Isopropylmalate. alpha-Isopropylmalate <=> 2-Isopropylmaleate + H2O (R03968, EC 4.2.1.33). Catalysed by 3-isopropylmalate/(R)-2-methylmalate dehydratase large subunit: Sinme_3202; 3-isopropylmalate/(R)-2-methylmalate dehydratase small subunit: Sinme_3174. Then: (2R,3S)-3-Isopropylmalate <=> 2-Isopropylmaleate + H2O (R04001, EC 4.2.1.33). Catalysed by 3-isopropylmalate/(R)-2-methylmalate dehydratase large subunit: Sinme_3202; 3-isopropylmalate/(R)-2-methylmalate dehydratase small subunit: Sinme_3174.
3. (2R,3S)-3-Isopropylmalate => 4-Methyl-2-oxopentanoate. (2R,3S)-3-Isopropylmalate + NAD+ <=> (2S)-2-Isopropyl-3-oxosuccinate + NADH + H+ (R04426, EC 1.1.1.85). Catalysed by 3-isopropylmalate dehydrogenase: Sinme_3302. Then: 4-Methyl-2-oxopentanoate + CO2 <=> (2S)-2-Isopropyl-3-oxosuccinate (R01652). Non-enzymatic.

dTDP-L-Rha biosynthesis, Glc-1P => dTDP-L-Rha (module M00793, complete in this genome):
1. D-Glucose 1-phosphate <=> dTDP-glucose. dTTP + D-Glucose 1-phosphate <=> Diphosphate + dTDP-glucose (R02328, EC 2.7.7.24). Catalysed by glucose-1-phosphate thymidylyltransferase: Sinme_4807, Sinme_5149.
2. dTDP-glucose <=> dTDP-4-oxo-6-deoxy-D-glucose. dTDP-glucose <=> dTDP-4-oxo-6-deoxy-D-glucose + H2O (R06513, EC 4.2.1.46). Catalysed by dTDP-glucose 4,6-dehydratase: Sinme_4805, Sinme_5151.
3. dTDP-4-oxo-6-deoxy-D-glucose <=> dTDP-4-dehydro-beta-L-rhamnose (R06514, EC 5.1.3.13). Catalysed by dTDP-4-dehydrorhamnose 3,5-epimerase: Sinme_4470, Sinme_4806, Sinme_5150.
4. dTDP-4-dehydro-beta-L-rhamnose <=> dTDP-L-rhamnose. dTDP-L-rhamnose + NADP+ <=> dTDP-4-dehydro-beta-L-rhamnose + NADPH + H+ (R02777, EC 1.1.1.133). Catalysed by dTDP-4-dehydrorhamnose reductase: Sinme_4804, Sinme_5152.

Phenylalanine biosynthesis, chorismate => phenylpyruvate => phenylalanine (module M00024, complete in this genome):
1. Chorismate <=> Prephenate (R01715, EC 5.4.99.5). Catalysed by chorismate mutase: Sinme_3238.
2. Prephenate <=> Phenylpyruvate. Prephenate <=> Phenylpyruvate + H2O + CO2 (R01373, EC 4.2.1.51). Catalysed by prephenate dehydratase: Sinme_3551.
3. Phenylpyruvate <=> L-Phenylalanine. L-Phenylalanine + 2-Oxoglutarate <=> Phenylpyruvate + L-Glutamate (R00694, EC 2.6.1.1, 2.6.1.57, 2.6.1.9). Catalysed by aspartate aminotransferase: Sinme_2370, Sinme_3283, Sinme_5759, Sinme_6917; histidinol-phosphate aminotransferase: Sinme_0763, Sinme_2717, Sinme_3265; aromatic-amino-acid transaminase: Sinme_3636.

Tyrosine biosynthesis, chorismate => arogenate => tyrosine (module M00040, complete in this genome):
1. Chorismate <=> Prephenate. Reaction R01715 (Sinme_3238), as in step 1 of module M00024.
2. Prephenate <=> L-Arogenate. Oxaloacetate + L-Arogenate <=> L-Aspartate + Prephenate (R01731, EC 2.6.1.57). Catalysed by aromatic-amino-acid transaminase: Sinme_3636.
3. L-Arogenate <=> L-Tyrosine. L-Arogenate + NAD+ <=> L-Tyrosine + CO2 + NADH + H+ (R00732, EC 1.3.1.43). Catalysed by cyclohexadieny/prephenate dehydrogenase: Sinme_2716.

Cysteine biosynthesis, serine => cysteine (module M00021, complete in this genome):
1. L-Serine <=> O-Acetyl-L-serine. L-Serine + Acetyl-CoA <=> O-Acetyl-L-serine + CoA (R00586, EC 2.3.1.30). Catalysed by serine O-acetyltransferase: Sinme_1286.
2. O-Acetyl-L-serine + Hydrogen sulfide <=> L-Cysteine. O-Acetyl-L-serine + Hydrogen sulfide <=> L-Cysteine + Acetate (R00897, EC 2.5.1.47). Catalysed by cysteine synthase: Sinme_1520, Sinme_3670.

Photorespiration (module M00532, partly present):
1. D-Ribulose 1,5-bisphosphate <=> 2-Phosphoglycolate + 3-Phospho-D-glycerate. D-Ribulose 1,5-bisphosphate + Oxygen <=> 3-Phospho-D-glycerate + 2-Phosphoglycolate (R03140, EC 4.1.1.39). Catalysed by ribulose-bisphosphate carboxylase large chain: Sinme_3974; ribulose-bisphosphate carboxylase small chain: Sinme_3975.
2. 2-Phosphoglycolate <=> Glycolate. 2-Phosphoglycolate + H2O <=> Glycolate + Orthophosphate (R01334, EC 3.1.3.18). Catalysed by phosphoglycolate phosphatase: Sinme_0520, Sinme_1182, Sinme_1762.
3. Glycolate + Oxygen <=> Glyoxylate + Hydrogen peroxide (R00475, EC 1.1.3.15). Catalysed by glycolate dehydrogenase FAD-linked subunit: Sinme_0486; glycolate dehydrogenase FAD-binding subunit: Sinme_0487; glycolate dehydrogenase iron-sulfur subunit: Sinme_0488.
4. Hydrogen peroxide <=> Oxygen. 2 Hydrogen peroxide <=> Oxygen + 2 H2O (R00009, EC 1.11.1.6). Catalysed by catalase: Sinme_0473, Sinme_4163.
5. From the product of step 3: Glyoxylate + L-Glutamate <=> 2-Oxoglutarate + Glycine. Glycine + 2-Oxoglutarate <=> Glyoxylate + L-Glutamate (R00372, EC 2.6.1.44). Catalysed by alanine-glyoxylate transaminase / serine-glyoxylate transaminase / serine-pyruvate transaminase: Sinme_6009.
* Alternative to step 5: Glyoxylate => Glycine. L-Alanine + Glyoxylate <=> Pyruvate + Glycine (R00369, EC 2.6.1.44). Catalysed by alanine-glyoxylate transaminase / serine-glyoxylate transaminase / serine-pyruvate transaminase: Sinme_6009.
6. Glycine <=> L-Serine. 5,10-Methylenetetrahydrofolate + Glycine + H2O <=> Tetrahydrofolate + L-Serine (R00945, EC 2.1.2.1). Catalysed by glycine hydroxymethyltransferase: Sinme_1005, Sinme_6631, Sinme_6660.
7. L-Serine + Glyoxylate <=> Hydroxypyruvate + Glycine (R00588, EC 2.6.1.45). Catalysed by alanine-glyoxylate transaminase / serine-glyoxylate transaminase / serine-pyruvate transaminase: Sinme_6009.
8. Hydroxypyruvate <=> D-Glycerate. D-Glycerate + NAD+ <=> Hydroxypyruvate + NADH + H+ (R01388, EC 1.1.1.26, 1.1.1.81). Catalysed by glyoxylate reductase: Sinme_3501; glyoxylate/hydroxypyruvate reductase: Sinme_3482, Sinme_6220. Alternatively: D-Glycerate + NADP+ <=> Hydroxypyruvate + NADPH + H+ (R01392, EC 1.1.1.79, 1.1.1.81). Catalysed by glyoxylate/hydroxypyruvate reductase: Sinme_3482, Sinme_6220.
9. D-Glycerate <=> 3-Phospho-D-glycerate. Reaction R01514. No gene is listed for this step.
10. From the product of step 7: Glycine <=> Ammonia. Glycine + Tetrahydrofolate + NAD+ <=> 5,10-Methylenetetrahydrofolate + Ammonia + CO2 + NADH + H+ (R01221, EC 1.4.1.27). Catalysed by glycine cleavage system P protein (glycine dehydrogenase): Sinme_1350; dihydrolipoyl dehydrogenase: Sinme_1251, Sinme_2991, Sinme_3101; glycine cleavage system T protein (aminomethyltransferase): Sinme_1352; glycine cleavage system H protein: Sinme_1351.

Riboflavin biosynthesis, plants and bacteria, GTP => riboflavin/FMN/FAD (module M00125, partly present):
1. GTP <=> 2,5-Diamino-6-(5-phospho-D-ribosylamino)pyrimidin-4(3H)-one. GTP + 4 H2O <=> Formate + 2,5-Diamino-6-(5-phospho-D-ribosylamino)pyrimidin-4(3H)-one + 2 Orthophosphate (R00425, EC 3.5.4.25). Catalysed by 3,4-dihydroxy 2-butanone 4-phosphate synthase / GTP cyclohydrolase II: Sinme_0609.
2. 2,5-Diamino-6-(5-phospho-D-ribosylamino)pyrimidin-4(3H)-one <=> 5-Amino-6-(5'-phosphoribosylamino)uracil. 2,5-Diamino-6-(5-phospho-D-ribosylamino)pyrimidin-4(3H)-one + H2O <=> 5-Amino-6-(5'-phosphoribosylamino)uracil + Ammonia (R03459, EC 3.5.4.26). Catalysed by diaminohydroxyphosphoribosylaminopyrimidine deaminase / 5-amino-6-(5-phosphoribosylamino)uracil reductase: Sinme_1007.
3. 5-Amino-6-(5'-phosphoribosylamino)uracil <=> 5-Amino-6-(5'-phospho-D-ribitylamino)uracil. 5-Amino-6-(5'-phospho-D-ribitylamino)uracil + NADP+ <=> 5-Amino-6-(5'-phosphoribosylamino)uracil + NADPH + H+ (R03458, EC 1.1.1.193). Catalysed by diaminohydroxyphosphoribosylaminopyrimidine deaminase / 5-amino-6-(5-phosphoribosylamino)uracil reductase: Sinme_1007.
4. 5-Amino-6-(5'-phospho-D-ribitylamino)uracil <=> 5-Amino-6-(1-D-ribitylamino)uracil. Reaction R07280. No gene is listed for this step.
5. New starting compound: D-Ribulose 5-phosphate <=> L-3,4-Dihydroxybutan-2-one 4-phosphate. D-Ribulose 5-phosphate <=> L-3,4-Dihydroxybutan-2-one 4-phosphate + Formate (R07281, EC 4.1.99.12). Catalysed by 3,4-dihydroxy 2-butanone 4-phosphate synthase / GTP cyclohydrolase II: Sinme_0609.
6. 5-Amino-6-(1-D-ribitylamino)uracil + L-3,4-Dihydroxybutan-2-one 4-phosphate <=> 6,7-Dimethyl-8-(D-ribityl)lumazine. 5-Amino-6-(1-D-ribitylamino)uracil + L-3,4-Dihydroxybutan-2-one 4-phosphate <=> 6,7-Dimethyl-8-(D-ribityl)lumazine + 2 H2O + Orthophosphate (R04457, EC 2.5.1.78). Catalysed by 6,7-dimethyl-8-ribityllumazine synthase: Sinme_1012, Sinme_2201.
7. 6,7-Dimethyl-8-(D-ribityl)lumazine <=> Riboflavin. 2 6,7-Dimethyl-8-(D-ribityl)lumazine <=> Riboflavin + 5-Amino-6-(1-D-ribitylamino)uracil (R00066, EC 2.5.1.9). Catalysed by riboflavin synthase: Sinme_1008.
8. Riboflavin <=> FMN. ATP + Riboflavin <=> ADP + FMN (R00549, EC 2.7.1.26). Catalysed by riboflavin kinase / FMN adenylyltransferase: Sinme_0505.
9. FMN <=> FAD. ATP + FMN <=> Diphosphate + FAD (R00161, EC 2.7.7.2). Catalysed by riboflavin kinase / FMN adenylyltransferase: Sinme_0505.

Heme biosynthesis, plants and bacteria, glutamate => heme (module M00121, partly present):
1. L-Glutamate <=> L-Glutamyl-tRNA(Glu). tRNA(Glu) + L-Glutamate + ATP <=> L-Glutamyl-tRNA(Glu) + Diphosphate + AMP (R05578, EC 6.1.1.17). Catalysed by glutamyl-tRNA synthetase: Sinme_2957.
2. L-Glutamyl-tRNA(Glu) <=> (S)-4-Amino-5-oxopentanoate. Reaction R04109. No gene is listed for this step.
3. (S)-4-Amino-5-oxopentanoate <=> 5-Aminolevulinate. 5-Aminolevulinate <=> (S)-4-Amino-5-oxopentanoate (R02272, EC 5.4.3.8). Catalysed by glutamate-1-semialdehyde 2,1-aminomutase: Sinme_5752.
4. 5-Aminolevulinate <=> Porphobilinogen. 2 5-Aminolevulinate <=> Porphobilinogen + 2 H2O (R00036, EC 4.2.1.24). Catalysed by porphobilinogen synthase: Sinme_1001.
5. Porphobilinogen <=> Hydroxymethylbilane. 4 Porphobilinogen + H2O <=> Hydroxymethylbilane + 4 Ammonia (R00084, EC 2.5.1.61). Catalysed by hydroxymethylbilane synthase: Sinme_3132.
6. Hydroxymethylbilane <=> Uroporphyrinogen III. Hydroxymethylbilane <=> Uroporphyrinogen III + H2O (R03165, EC 4.2.1.75). Catalysed by uroporphyrinogen-III synthase: Sinme_3133.
7. Uroporphyrinogen III <=> Coproporphyrinogen III. Uroporphyrinogen III <=> Coproporphyrinogen III + 4 CO2 (R03197, EC 4.1.1.37). Catalysed by uroporphyrinogen decarboxylase: Sinme_3332.
8. Coproporphyrinogen III <=> Protoporphyrinogen IX. Coproporphyrinogen III + Oxygen <=> Protoporphyrinogen IX + 2 CO2 + 2 H2O (R03220, EC 1.3.3.3). Catalysed by coproporphyrinogen III oxidase: Sinme_1732.
9. Protoporphyrinogen IX => Protoporphyrin. Protoporphyrinogen IX + 3 Acceptor <=> Protoporphyrin + 3 Reduced acceptor (R12605, EC 1.3.99.-). Catalysed by protoporphyrinogen IX oxidase: Sinme_3331.
10. Protoporphyrin <=> Heme. Protoporphyrin + Fe2+ <=> Heme + 2 H+ (R00310, EC 4.98.1.1). Catalysed by protoporphyrin/coproporphyrin ferrochelatase: Sinme_2858.

C5 isoprenoid biosynthesis, non-mevalonate pathway (module M00096, partly present):
1. D-Glyceraldehyde 3-phosphate + Pyruvate <=> 1-Deoxy-D-xylulose 5-phosphate. Pyruvate + D-Glyceraldehyde 3-phosphate <=> 1-Deoxy-D-xylulose 5-phosphate + CO2 (R05636, EC 2.2.1.7). Catalysed by 1-deoxy-D-xylulose-5-phosphate synthase: Sinme_0587.
2. 1-Deoxy-D-xylulose 5-phosphate <=> 2-C-Methyl-D-erythritol 4-phosphate. 2-C-Methyl-D-erythritol 4-phosphate + NADP+ <=> 1-Deoxy-D-xylulose 5-phosphate + NADPH + H+ (R05688, EC 1.1.1.267). Catalysed by 1-deoxy-D-xylulose-5-phosphate reductoisomerase: Sinme_3042.
3. 2-C-Methyl-D-erythritol 4-phosphate <=> 4-(Cytidine 5'-diphospho)-2-C-methyl-D-erythritol. 2-C-Methyl-D-erythritol 4-phosphate + CTP <=> 4-(Cytidine 5'-diphospho)-2-C-methyl-D-erythritol + Diphosphate (R05633, EC 2.7.7.60). Catalysed by 2-C-methyl-D-erythritol 4-phosphate cytidylyltransferase / 2-C-methyl-D-erythritol 2,4-cyclodiphosphate synthase: Sinme_1257.
4. 4-(Cytidine 5'-diphospho)-2-C-methyl-D-erythritol <=> 2-Phospho-4-(cytidine 5'-diphospho)-2-C-methyl-D-erythritol. 4-(Cytidine 5'-diphospho)-2-C-methyl-D-erythritol + ATP <=> 2-Phospho-4-(cytidine 5'-diphospho)-2-C-methyl-D-erythritol + ADP (R05634, EC 2.7.1.148). Catalysed by 4-diphosphocytidyl-2-C-methyl-D-erythritol kinase: Sinme_0551.
5. 2-Phospho-4-(cytidine 5'-diphospho)-2-C-methyl-D-erythritol <=> 2-C-Methyl-D-erythritol 2,4-cyclodiphosphate. 2-Phospho-4-(cytidine 5'-diphospho)-2-C-methyl-D-erythritol <=> 2-C-Methyl-D-erythritol 2,4-cyclodiphosphate + CMP (R05637, EC 4.6.1.12). Catalysed by 2-C-methyl-D-erythritol 4-phosphate cytidylyltransferase / 2-C-methyl-D-erythritol 2,4-cyclodiphosphate synthase: Sinme_1257.
6. 2-C-Methyl-D-erythritol 2,4-cyclodiphosphate <=> 1-Hydroxy-2-methyl-2-butenyl 4-diphosphate. 2-C-Methyl-D-erythritol 2,4-cyclodiphosphate + 2 Reduced ferredoxin <=> 1-Hydroxy-2-methyl-2-butenyl 4-diphosphate + H2O + 2 Oxidized ferredoxin (R08689, EC 1.17.7.1). Catalysed by (E)-4-hydroxy-3-methylbut-2-enyl-diphosphate synthase: Sinme_3267. Alternatively: 1-Hydroxy-2-methyl-2-butenyl 4-diphosphate + H2O + Oxidized flavodoxin <=> 2-C-Methyl-D-erythritol 2,4-cyclodiphosphate + Reduced flavodoxin (R10859, EC 1.17.7.3). Catalysed by (E)-4-hydroxy-3-methylbut-2-enyl-diphosphate synthase: Sinme_3267.
7. 1-Hydroxy-2-methyl-2-butenyl 4-diphosphate <=> Isopentenyl diphosphate. 1-Hydroxy-2-methyl-2-butenyl 4-diphosphate + 2 Reduced ferredoxin + 2 H+ <=> Isopentenyl diphosphate + 2 Oxidized ferredoxin + H2O (R05884, EC 1.17.7.4). Catalysed by 4-hydroxy-3-methylbut-2-en-1-yl diphosphate reductase: Sinme_0620.
8. Isopentenyl diphosphate <=> Dimethylallyl diphosphate. Reaction R01123. No gene is listed for this step.

Lysine biosynthesis, DAP aminotransferase pathway, aspartate => lysine (module M00527, partly present):
1. L-Aspartate <=> 4-Phospho-L-aspartate. Reaction R00480 (Sinme_2668, Sinme_6488, Sinme_6730), as in step 1 of module M00018.
2. 4-Phospho-L-aspartate <=> L-Aspartate 4-semialdehyde. Reaction R02291 (Sinme_3307, Sinme_6420, Sinme_6489, Sinme_6729), as in step 2 of module M00018.
3. L-Aspartate 4-semialdehyde <=> (2S,4S)-4-Hydroxy-2,3,4,5-tetrahydrodipicolinate. L-Aspartate 4-semialdehyde + Pyruvate <=> (2S,4S)-4-Hydroxy-2,3,4,5-tetrahydrodipicolinate + H2O (R10147, EC 4.3.3.7). Catalysed by 4-hydroxy-tetrahydrodipicolinate synthase: Sinme_0853, Sinme_4027, Sinme_4397, Sinme_6499.
4. (2S,4S)-4-Hydroxy-2,3,4,5-tetrahydrodipicolinate <=> 2,3,4,5-Tetrahydrodipicolinate. 2,3,4,5-Tetrahydrodipicolinate + NAD+ + H2O <=> (2S,4S)-4-Hydroxy-2,3,4,5-tetrahydrodipicolinate + NADH + H+ (R04198, EC 1.17.1.8). Catalysed by 4-hydroxy-tetrahydrodipicolinate reductase: Sinme_3491. Alternatively: 2,3,4,5-Tetrahydrodipicolinate + NADP+ + H2O <=> (2S,4S)-4-Hydroxy-2,3,4,5-tetrahydrodipicolinate + NADPH + H+ (R04199, EC 1.17.1.8). Catalysed by 4-hydroxy-tetrahydrodipicolinate reductase: Sinme_3491.
5. 2,3,4,5-Tetrahydrodipicolinate <=> LL-2,6-Diaminoheptanedioate. Reaction R07613. No gene is listed for this step.
6. LL-2,6-Diaminoheptanedioate <=> meso-2,6-Diaminoheptanedioate (R02735, EC 5.1.1.7). Catalysed by diaminopimelate epimerase: Sinme_3236, Sinme_6638.
